A KEGG organism pathway
Organism: Streptomyces albus (Prokaryotes > Bacteria > Actinomycetota > Streptomyces) (part 2 of 10)
Derived from the reference map by orthology, which does not show that the pathway is active here.

Reaction sequence 8
(9) meso-2,6-Diaminoheptanedioate <=> L-Lysine. meso-2,6-Diaminoheptanedioate <=> L-Lysine + CO2 (R00451, EC 4.1.1.20). Catalysed by diaminopimelate decarboxylase: SLNWT_1946, SLNWT_2616, SLNWT_5589, SLNWT_7246.

Reaction sequence 9
(1) L-Glutamate <=> L-Glutamyl-tRNA(Glu). tRNA(Glu) + L-Glutamate + ATP <=> L-Glutamyl-tRNA(Glu) + Diphosphate + AMP (R05578, EC 6.1.1.17). Catalysed by glutamyl-tRNA synthetase: SLNWT_1690.
(2) L-Glutamyl-tRNA(Glu) <=> (S)-4-Amino-5-oxopentanoate. L-Glutamyl-tRNA(Glu) + NADPH + H+ <=> (S)-4-Amino-5-oxopentanoate + tRNA(Glu) + NADP+ (R04109, EC 1.2.1.70). Catalysed by glutamyl-tRNA reductase: SLNWT_2811.
(3) (S)-4-Amino-5-oxopentanoate <=> 5-Aminolevulinate. 5-Aminolevulinate <=> (S)-4-Amino-5-oxopentanoate (R02272, EC 5.4.3.8). Catalysed by glutamate-1-semialdehyde 2,1-aminomutase: SLNWT_2761.
(4) 5-Aminolevulinate <=> Porphobilinogen. 2 5-Aminolevulinate <=> Porphobilinogen + 2 H2O (R00036, EC 4.2.1.24). Catalysed by porphobilinogen synthase: SLNWT_2808.
(5) Porphobilinogen <=> Hydroxymethylbilane. 4 Porphobilinogen + H2O <=> Hydroxymethylbilane + 4 Ammonia (R00084, EC 2.5.1.61). Catalysed by hydroxymethylbilane synthase: SLNWT_2810.
(6) Hydroxymethylbilane <=> Uroporphyrinogen III. Hydroxymethylbilane <=> Uroporphyrinogen III + H2O (R03165, EC 4.2.1.75). Catalysed by uroporphyrinogen-III synthase: SLNWT_2502; uroporphyrinogen III methyltransferase / synthase: SLNWT_2809.
(7) Uroporphyrinogen III <=> Coproporphyrinogen III. Uroporphyrinogen III <=> Coproporphyrinogen III + 4 CO2 (R03197, EC 4.1.1.37). Catalysed by uroporphyrinogen decarboxylase: SLNWT_0809.
(8) Coproporphyrinogen III <=> Protoporphyrinogen IX. Coproporphyrinogen III + 2 S-Adenosyl-L-methionine <=> Protoporphyrinogen IX + 2 CO2 + 2 L-Methionine + 2 5'-Deoxyadenosine (R06895, EC 1.3.98.3). Catalysed by oxygen-independent coproporphyrinogen III oxidase: SLNWT_1857.
(9) Protoporphyrinogen IX <=> Protoporphyrin. Protoporphyrinogen IX + 3 Oxygen <=> Protoporphyrin + 3 Hydrogen peroxide (R03222, EC 1.3.3.4). Catalysed by protoporphyrinogen/coproporphyrinogen III oxidase: SLNWT_0796, SLNWT_1088.
(10) Protoporphyrin <=> Heme. Protoporphyrin + Fe2+ <=> Heme + 2 H+ (R00310, EC 4.98.1.1). Catalysed by protoporphyrin/coproporphyrin ferrochelatase: SLNWT_1406.

Reaction sequence 10
(1) Cob(II)yrinate a,c diamide <=> Adenosyl cobyrinate a,c diamide. 2 ATP + 2 Cob(II)yrinate a,c diamide + [Reduced NADPH---hemoprotein reductase] <=> 2 Triphosphate + 2 Adenosyl cobyrinate a,c diamide + [Oxidized NADPH---hemoprotein reductase] (R12184, EC 2.5.1.17). Catalysed by cob(I)alamin adenosyltransferase: SLNWT_1912; cob(I)alamin adenosyltransferase: SLNWT_6019.
(2) Adenosyl cobyrinate a,c diamide <=> Adenosyl cobyrinate hexaamide. Adenosyl cobyrinate a,c diamide + 4 L-Glutamine + 4 ATP + 4 H2O <=> Adenosyl cobyrinate hexaamide + 4 L-Glutamate + 4 Orthophosphate + 4 ADP (R05225, EC 6.3.5.10). Catalysed by adenosylcobyric acid synthase: SLNWT_6022.
(3) Adenosyl cobyrinate hexaamide <=> Adenosyl cobinamide. ATP + Adenosyl cobyrinate hexaamide + (R)-1-Aminopropan-2-ol <=> ADP + Orthophosphate + Adenosyl cobinamide (R07302, EC 6.3.1.10). Catalysed by adenosylcobinamide-phosphate synthase: SLNWT_6023.
(4) Adenosyl cobinamide <=> Adenosyl cobinamide phosphate. Adenosyl cobinamide + ATP <=> Adenosyl cobinamide phosphate + ADP (R05221, EC 2.7.1.156). Catalysed by adenosylcobinamide kinase / adenosylcobinamide-phosphate guanylyltransferase: SLNWT_5708. Alternatively: Adenosyl cobinamide + GTP <=> Adenosyl cobinamide phosphate + GDP (R06558, EC 2.7.1.156). Catalysed by adenosylcobinamide kinase / adenosylcobinamide-phosphate guanylyltransferase: SLNWT_5708.
* Alternative to steps 3-4: Adenosyl cobyrinate hexaamide <=> Adenosyl cobinamide phosphate. Adenosyl cobyrinate hexaamide + D-1-Aminopropan-2-ol O-phosphate + ATP <=> Adenosyl cobinamide phosphate + ADP + Orthophosphate (R06529, EC 6.3.1.10). Catalysed by adenosylcobinamide-phosphate synthase: SLNWT_6023.
(5) Adenosyl cobinamide phosphate <=> Adenosine-GDP-cobinamide. Adenosyl cobinamide phosphate + GTP <=> Adenosine-GDP-cobinamide + Diphosphate (R05222, EC 2.7.7.62). Catalysed by adenosylcobinamide kinase / adenosylcobinamide-phosphate guanylyltransferase: SLNWT_5708.
(6) New starting compound: Dimethylbenzimidazole <=> N1-(5-Phospho-alpha-D-ribosyl)-5,6-dimethylbenzimidazole. Nicotinate D-ribonucleotide + Dimethylbenzimidazole <=> Nicotinate + N1-(5-Phospho-alpha-D-ribosyl)-5,6-dimethylbenzimidazole + H+ (R04148, EC 2.4.2.21). Catalysed by nicotinate-nucleotide--dimethylbenzimidazole phosphoribosyltransferase: SLNWT_5706, SLNWT_6376.
(7) N1-(5-Phospho-alpha-D-ribosyl)-5,6-dimethylbenzimidazole <=> alpha-Ribazole. N1-(5-Phospho-alpha-D-ribosyl)-5,6-dimethylbenzimidazole + H2O <=> alpha-Ribazole + Orthophosphate (R04594, EC 3.1.3.73). Catalysed by ribonuclease H / adenosylcobalamin/alpha-ribazole phosphatase: SLNWT_5547.
(8) Adenosine-GDP-cobinamide + alpha-Ribazole <=> Cobamide coenzyme. Cobamide coenzyme + GMP <=> Adenosine-GDP-cobinamide + alpha-Ribazole (R05223, EC 2.7.8.26). Catalysed by adenosylcobinamide-GDP ribazoletransferase: SLNWT_5704.

Reaction sequence 11
(1) Oxaloacetate <=> Phosphoenolpyruvate. GTP + Oxaloacetate <=> GDP + Phosphoenolpyruvate + CO2 (R00431, EC 4.1.1.32). Catalysed by phosphoenolpyruvate carboxykinase (GTP): SLNWT_4964. Alternatively: ITP + Oxaloacetate <=> IDP + Phosphoenolpyruvate + CO2 (R00726, EC 4.1.1.32). Catalysed by phosphoenolpyruvate carboxykinase (GTP): SLNWT_4964.
(2) Phosphoenolpyruvate <=> 2-Phospho-D-glycerate. Reaction R00658 (SLNWT_1793, SLNWT_2634), as in step 9 of reaction sequence 6.
(3) 2-Phospho-D-glycerate <=> 3-Phospho-D-glycerate. Reaction R01518 (SLNWT_4118, SLNWT_3230), as in step 8 of reaction sequence 6.
(4) 3-Phospho-D-glycerate <=> 3-Phospho-D-glyceroyl phosphate. Reaction R01512 (SLNWT_5958), as in step 7 of reaction sequence 6.
(5) 3-Phospho-D-glyceroyl phosphate <=> D-Glyceraldehyde 3-phosphate. Reaction R01061 (SLNWT_5957), as in step 6 of reaction sequence 6.
(6) D-Glyceraldehyde 3-phosphate <=> Glycerone phosphate. Reaction R01015 (SLNWT_5959), as in step 5 of reaction sequence 6.
(7) Glycerone phosphate + D-Glyceraldehyde 3-phosphate <=> D-Fructose 1,6-bisphosphate. Reaction R01068 (SLNWT_0350, SLNWT_3143), as in step 4 of reaction sequence 6.
(8) D-Fructose 1,6-bisphosphate <=> D-Fructose 6-phosphate. D-Fructose 1,6-bisphosphate + H2O <=> D-Fructose 6-phosphate + Orthophosphate (R00762, EC 3.1.3.11). Catalysed by fructose-1,6-bisphosphatase II: SLNWT_2304.

Reaction sequence 12
(1) D-Glyceraldehyde 3-phosphate + Pyruvate <=> 1-Deoxy-D-xylulose 5-phosphate. Pyruvate + D-Glyceraldehyde 3-phosphate <=> 1-Deoxy-D-xylulose 5-phosphate + CO2 (R05636, EC 2.2.1.7). Catalysed by 1-deoxy-D-xylulose-5-phosphate synthase: SLNWT_0818, SLNWT_1084.
(2) 1-Deoxy-D-xylulose 5-phosphate <=> 2-C-Methyl-D-erythritol 4-phosphate. 2-C-Methyl-D-erythritol 4-phosphate + NADP+ <=> 1-Deoxy-D-xylulose 5-phosphate + NADPH + H+ (R05688, EC 1.1.1.267). Catalysed by 1-deoxy-D-xylulose-5-phosphate reductoisomerase: SLNWT_1582.
(3) 2-C-Methyl-D-erythritol 4-phosphate <=> 4-(Cytidine 5'-diphospho)-2-C-methyl-D-erythritol. 2-C-Methyl-D-erythritol 4-phosphate + CTP <=> 4-(Cytidine 5'-diphospho)-2-C-methyl-D-erythritol + Diphosphate (R05633, EC 2.7.7.60). Catalysed by 2-C-methyl-D-erythritol 4-phosphate cytidylyltransferase: SLNWT_4135.
(4) 4-(Cytidine 5'-diphospho)-2-C-methyl-D-erythritol <=> 2-Phospho-4-(cytidine 5'-diphospho)-2-C-methyl-D-erythritol. 4-(Cytidine 5'-diphospho)-2-C-methyl-D-erythritol + ATP <=> 2-Phospho-4-(cytidine 5'-diphospho)-2-C-methyl-D-erythritol + ADP (R05634, EC 2.7.1.148). Catalysed by 4-diphosphocytidyl-2-C-methyl-D-erythritol kinase: SLNWT_4441.
(5) 2-Phospho-4-(cytidine 5'-diphospho)-2-C-methyl-D-erythritol <=> 2-C-Methyl-D-erythritol 2,4-cyclodiphosphate. 2-Phospho-4-(cytidine 5'-diphospho)-2-C-methyl-D-erythritol <=> 2-C-Methyl-D-erythritol 2,4-cyclodiphosphate + CMP (R05637, EC 4.6.1.12). Catalysed by 2-C-methyl-D-erythritol 2,4-cyclodiphosphate synthase: SLNWT_4136.
(6) 2-C-Methyl-D-erythritol 2,4-cyclodiphosphate <=> 1-Hydroxy-2-methyl-2-butenyl 4-diphosphate. 2-C-Methyl-D-erythritol 2,4-cyclodiphosphate + 2 Reduced ferredoxin <=> 1-Hydroxy-2-methyl-2-butenyl 4-diphosphate + H2O + 2 Oxidized ferredoxin (R08689, EC 1.17.7.1). Catalysed by (E)-4-hydroxy-3-methylbut-2-enyl-diphosphate synthase: SLNWT_1085, SLNWT_1580. Alternatively: 1-Hydroxy-2-methyl-2-butenyl 4-diphosphate + H2O + Oxidized flavodoxin <=> 2-C-Methyl-D-erythritol 2,4-cyclodiphosphate + Reduced flavodoxin (R10859, EC 1.17.7.3). Catalysed by (E)-4-hydroxy-3-methylbut-2-enyl-diphosphate synthase: SLNWT_1085, SLNWT_1580.
(7) 1-Hydroxy-2-methyl-2-butenyl 4-diphosphate <=> Isopentenyl diphosphate. 1-Hydroxy-2-methyl-2-butenyl 4-diphosphate + 2 Reduced ferredoxin + 2 H+ <=> Isopentenyl diphosphate + 2 Oxidized ferredoxin + H2O (R05884, EC 1.17.7.4). Catalysed by 4-hydroxy-3-methylbut-2-en-1-yl diphosphate reductase: SLNWT_1075, SLNWT_2300.
(8) Isopentenyl diphosphate <=> Dimethylallyl diphosphate (R01123, EC 5.3.3.2). Catalysed by isopentenyl-diphosphate Delta-isomerase: SLNWT_6800.

Reaction sequence 13
(1) L-Glutamyl-tRNA(Glu) <=> (S)-4-Amino-5-oxopentanoate. Reaction R04109 (SLNWT_2811), as in step 2 of reaction sequence 9.
(2) (S)-4-Amino-5-oxopentanoate <=> 5-Aminolevulinate. Reaction R02272 (SLNWT_2761), as in step 3 of reaction sequence 9.
(3) 5-Aminolevulinate <=> Porphobilinogen. Reaction R00036 (SLNWT_2808), as in step 4 of reaction sequence 9.
(4) Porphobilinogen <=> Hydroxymethylbilane. Reaction R00084 (SLNWT_2810), as in step 5 of reaction sequence 9.
(5) Hydroxymethylbilane <=> Uroporphyrinogen III. Reaction R03165 (SLNWT_2502, SLNWT_2809), as in step 6 of reaction sequence 9.
(6) Uroporphyrinogen III <=> Coproporphyrinogen III. Reaction R03197 (SLNWT_0809), as in step 7 of reaction sequence 9.
(7) Coproporphyrinogen III <=> Coproporphyrin III. Coproporphyrinogen III + 3 Oxygen <=> Coproporphyrin III + 3 Hydrogen peroxide (R04178, EC 1.3.3.15). Catalysed by protoporphyrinogen/coproporphyrinogen III oxidase: SLNWT_0796, SLNWT_1088.
(8) Coproporphyrin III <=> Fe-coproporphyrin III. Fe-coproporphyrin III + 2 H+ <=> Coproporphyrin III + Fe2+ (R11329, EC 4.99.1.9). Catalysed by protoporphyrin/coproporphyrin ferrochelatase: SLNWT_1406.
(9) Fe-coproporphyrin III <=> Heme. Fe-coproporphyrin III + 2 Hydrogen peroxide <=> Heme + 2 CO2 + 4 H2O (R11522, EC 1.3.98.5). Catalysed by hydrogen peroxide-dependent heme synthase: SLNWT_0795.

Reaction sequence 14
(1) ADP <=> dADP. dADP + Thioredoxin disulfide + H2O <=> Thioredoxin + ADP (R02017, EC 1.17.4.1). Catalysed by ribonucleoside-diphosphate reductase alpha chain: SLNWT_1457, SLNWT_2069; ribonucleoside-diphosphate reductase beta chain: SLNWT_2070.
(2) dADP <=> dATP. ATP + dADP <=> ADP + dATP (R01137, EC 2.7.4.6). Catalysed by nucleoside-diphosphate kinase: SLNWT_5273, SLNWT_7133.
(3) New starting compound: GDP <=> dGDP. dGDP + Thioredoxin disulfide + H2O <=> GDP + Thioredoxin (R02019, EC 1.17.4.1). Catalysed by ribonucleoside-diphosphate reductase alpha chain: SLNWT_1457, SLNWT_2069; ribonucleoside-diphosphate reductase beta chain: SLNWT_2070.
(4) dGDP <=> dGTP. ATP + dGDP <=> ADP + dGTP (R01857, EC 2.7.4.6). Catalysed by nucleoside-diphosphate kinase: SLNWT_5273, SLNWT_7133.
(5) New starting compound: CDP <=> dCDP. dCDP + Thioredoxin disulfide + H2O <=> Thioredoxin + CDP (R02024, EC 1.17.4.1). Catalysed by ribonucleoside-diphosphate reductase alpha chain: SLNWT_1457, SLNWT_2069; ribonucleoside-diphosphate reductase beta chain: SLNWT_2070.
(6) dCDP <=> dCTP. ATP + dCDP <=> ADP + dCTP (R02326, EC 2.7.4.6). Catalysed by nucleoside-diphosphate kinase: SLNWT_5273, SLNWT_7133.
(7) New starting compound: UDP <=> dUDP. dUDP + Thioredoxin disulfide + H2O <=> Thioredoxin + UDP (R02018, EC 1.17.4.1). Catalysed by ribonucleoside-diphosphate reductase alpha chain: SLNWT_1457, SLNWT_2069; ribonucleoside-diphosphate reductase beta chain: SLNWT_2070.
(8) dUDP <=> dUTP. ATP + dUDP <=> ADP + dUTP (R02331, EC 2.7.4.6). Catalysed by nucleoside-diphosphate kinase: SLNWT_5273, SLNWT_7133.

Reaction sequence 15
(1) L-Glutamyl-tRNA(Glu) <=> (S)-4-Amino-5-oxopentanoate. Reaction R04109 (SLNWT_2811), as in step 2 of reaction sequence 9.
(2) (S)-4-Amino-5-oxopentanoate <=> 5-Aminolevulinate. Reaction R02272 (SLNWT_2761), as in step 3 of reaction sequence 9.
(3) 5-Aminolevulinate <=> Porphobilinogen. Reaction R00036 (SLNWT_2808), as in step 4 of reaction sequence 9.
(4) Porphobilinogen <=> Hydroxymethylbilane. Reaction R00084 (SLNWT_2810), as in step 5 of reaction sequence 9.
(5) Hydroxymethylbilane <=> Uroporphyrinogen III. Reaction R03165 (SLNWT_2502, SLNWT_2809), as in step 6 of reaction sequence 9.
(6) Uroporphyrinogen III <=> Precorrin 2. 2 S-Adenosyl-L-methionine + Uroporphyrinogen III <=> 2 S-Adenosyl-L-homocysteine + Precorrin 2 (R03194, EC 2.1.1.107). Catalysed by uroporphyrin-III C-methyltransferase / precorrin-2 dehydrogenase / sirohydrochlorin ferrochelatase: SLNWT_6377; uroporphyrinogen III methyltransferase / synthase: SLNWT_2809.
(7) Precorrin 2 <=> Sirohydrochlorin. Precorrin 2 + NAD+ <=> Sirohydrochlorin + NADH + H+ (R03947, EC 1.3.1.76). Catalysed by uroporphyrin-III C-methyltransferase / precorrin-2 dehydrogenase / sirohydrochlorin ferrochelatase: SLNWT_6377.
(8) Sirohydrochlorin <=> Siroheme. Siroheme + 2 H+ <=> Fe2+ + Sirohydrochlorin (R02864, EC 4.99.1.4). Catalysed by uroporphyrin-III C-methyltransferase / precorrin-2 dehydrogenase / sirohydrochlorin ferrochelatase: SLNWT_6377.

Reaction sequence 16
(1) UDP <=> dUDP. Reaction R02018 (SLNWT_1457, SLNWT_2069, SLNWT_2070), as in step 7 of reaction sequence 14.
(2) dUDP <=> dUTP. Reaction R02331 (SLNWT_5273, SLNWT_7133), as in step 8 of reaction sequence 14.
(3) dUTP <=> dUMP. dUTP + H2O <=> dUMP + Diphosphate (R02100, EC 3.6.1.23). Catalysed by dUTP diphosphatase: SLNWT_1396.
(4) dUMP <=> dTMP. dUMP + 5,10-Methylenetetrahydrofolate <=> Dihydrofolate + dTMP (R02101, EC 2.1.1.45). Catalysed by thymidylate synthase: SLNWT_0138. Alternatively: 5,10-Methylenetetrahydrofolate + dUMP + NADPH + H+ <=> Tetrahydrofolate + dTMP + NADP+ (R06613, EC 2.1.1.148). Catalysed by thymidylate synthase (FAD): SLNWT_1543.
(5) dTMP <=> dTDP. ATP + dTMP <=> ADP + dTDP (R02094, EC 2.7.4.9). Catalysed by dTMP kinase: SLNWT_1190, SLNWT_2975.
(6) dTDP <=> dTTP. ATP + dTDP <=> ADP + dTTP (R02093, EC 2.7.4.6). Catalysed by nucleoside-diphosphate kinase: SLNWT_5273, SLNWT_7133.

Reaction sequence 17
(1) D-Fructose 6-phosphate <=> D-Glucosamine 6-phosphate. L-Glutamine + D-Fructose 6-phosphate <=> L-Glutamate + D-Glucosamine 6-phosphate (R00768, EC 2.6.1.16). Catalysed by glutamine---fructose-6-phosphate transaminase (isomerizing): SLNWT_2347.
(2) D-Glucosamine 6-phosphate <=> alpha-D-Glucosamine 1-phosphate. alpha-D-Glucosamine 1-phosphate <=> D-Glucosamine 6-phosphate (R02060, EC 5.4.2.10). Catalysed by phosphoglucosamine mutase: SLNWT_4616.
(3) alpha-D-Glucosamine 1-phosphate <=> N-Acetyl-alpha-D-glucosamine 1-phosphate. Acetyl-CoA + alpha-D-Glucosamine 1-phosphate <=> CoA + N-Acetyl-alpha-D-glucosamine 1-phosphate (R05332, EC 2.3.1.157). Catalysed by bifunctional UDP-N-acetylglucosamine pyrophosphorylase / glucosamine-1-phosphate N-acetyltransferase: SLNWT_4469.
(4) N-Acetyl-alpha-D-glucosamine 1-phosphate <=> UDP-N-acetyl-alpha-D-glucosamine. UTP + N-Acetyl-alpha-D-glucosamine 1-phosphate <=> Diphosphate + UDP-N-acetyl-alpha-D-glucosamine (R00416, EC 2.7.7.23). Catalysed by bifunctional UDP-N-acetylglucosamine pyrophosphorylase / glucosamine-1-phosphate N-acetyltransferase: SLNWT_4469.
(5) UDP-N-acetyl-alpha-D-glucosamine <=> UDP-N-acetyl-3-(1-carboxyvinyl)-D-glucosamine. Phosphoenolpyruvate + UDP-N-acetyl-alpha-D-glucosamine <=> UDP-N-acetyl-3-(1-carboxyvinyl)-D-glucosamine + Orthophosphate (R00660, EC 2.5.1.7). Catalysed by UDP-N-acetylglucosamine 1-carboxyvinyltransferase: SLNWT_0837, SLNWT_2495.
(6) UDP-N-acetyl-3-(1-carboxyvinyl)-D-glucosamine <=> UDP-N-acetylmuramate. UDP-N-acetylmuramate + NAD+ <=> UDP-N-acetyl-3-(1-carboxyvinyl)-D-glucosamine + NADH + H+ (R03191, EC 1.3.1.98). Catalysed by UDP-N-acetylmuramate dehydrogenase: SLNWT_4552. Alternatively: UDP-N-acetylmuramate + NADP+ <=> UDP-N-acetyl-3-(1-carboxyvinyl)-D-glucosamine + NADPH + H+ (R03192, EC 1.3.1.98). Catalysed by UDP-N-acetylmuramate dehydrogenase: SLNWT_4552.

Reaction sequence 18
(1) Acetyl-CoA + Oxaloacetate <=> Citrate. Reaction R00351 (SLNWT_1427, SLNWT_1428, SLNWT_4294, SLNWT_5026), as in step 1 of reaction sequence 2.
(2) Citrate <=> cis-Aconitate. Reaction R01325 (SLNWT_0836), as in step 2 of reaction sequence 2.
(3) cis-Aconitate <=> Isocitrate. Reaction R01900 (SLNWT_0836), as in step 2 of reaction sequence 2.
(4) Isocitrate <=> Glyoxylate. Isocitrate <=> Succinate + Glyoxylate (R00479, EC 4.1.3.1). Catalysed by isocitrate/methylisocitrate lyase: SLNWT_6749.
(5) Acetyl-CoA + Glyoxylate <=> (S)-Malate. (S)-Malate + CoA <=> Acetyl-CoA + H2O + Glyoxylate (R00472, EC 2.3.3.9). Catalysed by malate synthase: SLNWT_0576, SLNWT_6750.
(6) (S)-Malate <=> Oxaloacetate. Reaction R00342 (SLNWT_4746), as in step 10 of reaction sequence 2.

Reaction sequence 19
(1) L-Aspartate <=> 4-Phospho-L-aspartate. Reaction R00480 (SLNWT_3112), as in step 1 of reaction sequence 8.
(2) 4-Phospho-L-aspartate <=> L-Aspartate 4-semialdehyde. Reaction R02291 (SLNWT_3111, SLNWT_5233), as in step 2 of reaction sequence 8.
(3) L-Aspartate 4-semialdehyde <=> L-Homoserine. L-Homoserine + NAD+ <=> L-Aspartate 4-semialdehyde + NADH + H+ (R01773, EC 1.1.1.3). Catalysed by homoserine dehydrogenase: SLNWT_1945. Alternatively: L-Homoserine + NADP+ <=> L-Aspartate 4-semialdehyde + NADPH + H+ (R01775, EC 1.1.1.3). Catalysed by homoserine dehydrogenase: SLNWT_1945.
(4) L-Homoserine <=> O-Phospho-L-homoserine. ATP + L-Homoserine <=> ADP + O-Phospho-L-homoserine (R01771, EC 2.7.1.39). Catalysed by homoserine kinase: SLNWT_1942.
(5) O-Phospho-L-homoserine <=> L-Threonine. O-Phospho-L-homoserine + H2O <=> L-Threonine + Orthophosphate (R01466, EC 4.2.3.1). Catalysed by threonine synthase: SLNWT_1943, SLNWT_2242, SLNWT_4202.

Reaction sequence 20 (genes listed for only part of it)
(1) Geranylgeranyl diphosphate <=> Prephytoene diphosphate. 2 Geranylgeranyl diphosphate <=> Diphosphate + Prephytoene diphosphate (R02065, EC 2.5.1.32). Catalysed by 15-cis-phytoene synthase: SLNWT_1101, SLNWT_6811.
(2) Prephytoene diphosphate <=> 15-cis-Phytoene. Prephytoene diphosphate <=> Diphosphate + 15-cis-Phytoene (R04218, EC 2.5.1.32). Catalysed by 15-cis-phytoene synthase: SLNWT_1101, SLNWT_6811.
(3) 15-cis-Phytoene <=> 15,9'-dicis-Phytofluene. Reaction R09653. No gene is listed for this step.
(4) 15,9'-dicis-Phytofluene <=> 9,15,9'-tricis-zeta-Carotene. Reaction R09654. No gene is listed for this step.
(5) 9,15,9'-tricis-zeta-Carotene <=> 9,9'-dicis-zeta-Carotene. Reaction R09655. No gene is listed for this step.
(6) 9,9'-dicis-zeta-Carotene <=> 7,9,9'-tricis-Neurosporene. Reaction R09656. No gene is listed for this step.
(7) 7,9,9'-tricis-Neurosporene <=> 7,9,7',9'-tetracis-Lycopene. Reaction R09658. No gene is listed for this step.
(8) 7,9,7',9'-tetracis-Lycopene <=> Lycopene. Reaction R07512. No gene is listed for this step.
(9) From the product of step 2: 15-cis-Phytoene <=> all-trans-Phytofluene. 15-cis-Phytoene + Acceptor <=> all-trans-Phytofluene + Reduced acceptor (R09692, EC 1.3.99.28, 1.3.99.29, 1.3.99.31). Catalysed by phytoene desaturase: SLNWT_1100.
(10) all-trans-Phytofluene <=> all-trans-zeta-Carotene. all-trans-Phytofluene + Acceptor <=> all-trans-zeta-Carotene + Reduced acceptor (R04787, EC 1.3.99.28, 1.3.99.29, 1.3.99.31). Catalysed by phytoene desaturase: SLNWT_1100.
(11) all-trans-zeta-Carotene <=> all-trans-Neurosporene. all-trans-zeta-Carotene + Reduced acceptor + Oxygen <=> all-trans-Neurosporene + 2 H2O + Acceptor (R04798, EC 1.3.99.26, 1.3.99.28, 1.3.99.31). Catalysed by phytoene desaturase: SLNWT_1100.
(12) all-trans-Neurosporene <=> Lycopene. all-trans-Neurosporene + Reduced acceptor + Oxygen <=> Lycopene + Acceptor + 2 H2O (R04800, EC 1.3.99.26, 1.3.99.31). Catalysed by phytoene desaturase: SLNWT_1100.

Reaction sequence 21
(1) Xanthine <=> Urate. Xanthine + NAD+ + H2O <=> Urate + NADH + H+ (R02103, EC 1.17.1.4). Catalysed by xanthine dehydrogenase YagR molybdenum-binding subunit: SLNWT_0647; xanthine dehydrogenase YagS FAD-binding subunit: SLNWT_0649; xanthine dehydrogenase YagT iron-sulfur-binding subunit: SLNWT_0648.
(2) Urate <=> 5-Hydroxyisourate. Urate + Oxygen + H2O <=> 5-Hydroxyisourate + Hydrogen peroxide (R02106, EC 1.7.3.3). Catalysed by urate oxidase: SLNWT_0615.
(3) 5-Hydroxyisourate <=> 5-Hydroxy-2-oxo-4-ureido-2,5-dihydro-1H-imidazole-5-carboxylate. 5-Hydroxyisourate + H2O <=> 5-Hydroxy-2-oxo-4-ureido-2,5-dihydro-1H-imidazole-5-carboxylate (R06601, EC 3.5.2.17). Catalysed by 5-hydroxyisourate hydrolase: SLNWT_0616.
(4) 5-Hydroxy-2-oxo-4-ureido-2,5-dihydro-1H-imidazole-5-carboxylate <=> (S)-Allantoin. 5-Hydroxy-2-oxo-4-ureido-2,5-dihydro-1H-imidazole-5-carboxylate <=> (S)-Allantoin + CO2 (R06604, EC 4.1.1.97). Catalysed by 2-oxo-4-hydroxy-4-carboxy-5-ureidoimidazoline decarboxylase: SLNWT_0617, SLNWT_4783.
(5) (S)-Allantoin <=> Allantoate. (S)-Allantoin + H2O <=> Allantoate (R02425, EC 3.5.2.5). Catalysed by allantoinase: SLNWT_0572.
(6) Allantoate <=> Urea. Allantoate + H2O <=> (S)-Ureidoglycolate + Urea (R02422, EC 3.5.3.4). Catalysed by allantoicase: SLNWT_0571.

Reaction sequence 22 (genes listed for only part of it)
(1) AMP <=> IMP. Reaction R00181. No gene is listed for this step.
(2) IMP <=> Inosine. IMP + H2O <=> Inosine + Orthophosphate (R01126, EC 3.1.3.5). Catalysed by 5'-nucleotidase: SLNWT_4054; 5'-nucleotidase: SLNWT_2406.
(3) From the substrate of step 1: AMP <=> Adenosine. AMP + H2O <=> Adenosine + Orthophosphate (R00183, EC 3.1.3.5). Catalysed by 5'-nucleotidase: SLNWT_4054; 5'-nucleotidase: SLNWT_2406.
(4) Adenosine <=> Inosine. Adenosine + H2O <=> Inosine + Ammonia (R01560, EC 3.5.4.4). Catalysed by adenosine deaminase: SLNWT_4553, SLNWT_4823; purine-nucleoside/S-methyl-5'-thioadenosine phosphorylase / adenosine deaminase: SLNWT_5806.
(5) Inosine <=> Hypoxanthine. Inosine + Orthophosphate <=> Hypoxanthine + alpha-D-Ribose 1-phosphate (R01863, EC 2.4.2.1). Catalysed by purine-nucleoside phosphorylase: SLNWT_4840; purine-nucleoside/S-methyl-5'-thioadenosine phosphorylase / adenosine deaminase: SLNWT_5806.
(6) Hypoxanthine <=> Xanthine. Hypoxanthine + NAD+ + H2O <=> Xanthine + NADH + H+ (R01768, EC 1.17.1.4). Catalysed by xanthine dehydrogenase YagR molybdenum-binding subunit: SLNWT_0647; xanthine dehydrogenase YagS FAD-binding subunit: SLNWT_0649; xanthine dehydrogenase YagT iron-sulfur-binding subunit: SLNWT_0648.
(7) Xanthine <=> Urate. Reaction R02103 (SLNWT_0647, SLNWT_0649, SLNWT_0648), as in step 1 of reaction sequence 21.

Reaction sequence 23
(1) Chorismate <=> 3-[(1-Carboxyvinyl)oxy]benzoate. Chorismate <=> 3-[(1-Carboxyvinyl)oxy]benzoate + H2O (R10666, EC 4.2.1.151). Catalysed by chorismate dehydratase: SLNWT_0692, SLNWT_2726.
(2) 3-[(1-Carboxyvinyl)oxy]benzoate <=> 6-Amino-6-deoxyfutalosine. S-Adenosyl-L-methionine + 3-[(1-Carboxyvinyl)oxy]benzoate + H2O <=> 6-Amino-6-deoxyfutalosine + L-Methionine + HCO3- (R10667, EC 2.5.1.120). Catalysed by aminodeoxyfutalosine synthase: SLNWT_0689, SLNWT_2736.
(3) 6-Amino-6-deoxyfutalosine <=> Futalosine. 6-Amino-6-deoxyfutalosine + H2O <=> Futalosine + Ammonia (R10695, EC 3.5.4.40). Catalysed by aminodeoxyfutalosine deaminase: SLNWT_1596.
(4) Futalosine <=> Dehypoxanthine futalosine. Futalosine + H2O <=> Dehypoxanthine futalosine + Hypoxanthine (R08587, EC 3.2.2.26). Catalysed by futalosine hydrolase: SLNWT_0701, SLNWT_4242.
(5) Dehypoxanthine futalosine <=> Cyclic dehypoxanthine futalosine. Dehypoxanthine futalosine + S-Adenosyl-L-methionine <=> Cyclic dehypoxanthine futalosine + 5'-Deoxyadenosine + L-Methionine (R08588, EC 1.21.98.1). Catalysed by cyclic dehypoxanthinyl futalosine synthase: SLNWT_0693, SLNWT_2685.
(6) Cyclic dehypoxanthine futalosine <=> 1,4-Dihydroxy-6-naphthoate. Cyclic dehypoxanthine futalosine <=> 1,4-Dihydroxy-6-naphthoate + Glycerone (R08589, EC 4.1.99.29). Catalysed by 5,8-dihydroxy-2-naphthoate synthase: SLNWT_0688, SLNWT_4241.

Reaction sequence 24
(1) Ammonia <=> L-Glutamine. ATP + L-Glutamate + Ammonia <=> ADP + Orthophosphate + L-Glutamine (R00253, EC 6.3.1.2). Catalysed by glutamine synthetase: SLNWT_5138, SLNWT_5641, SLNWT_5664, SLNWT_5684, SLNWT_6578.
(2) L-Glutamine <=> Carbamoyl phosphate. 2 ATP + L-Glutamine + HCO3- + H2O <=> 2 ADP + Orthophosphate + L-Glutamate + Carbamoyl phosphate (R00575, EC 6.3.5.5). Catalysed by carbamoyl-phosphate synthase large subunit: SLNWT_6455; carbamoyl-phosphate synthase small subunit: SLNWT_6454.
(3) Carbamoyl phosphate <=> L-Citrulline. Carbamoyl phosphate + L-Ornithine <=> Orthophosphate + L-Citrulline (R01398, EC 2.1.3.3). Catalysed by ornithine carbamoyltransferase: SLNWT_0873.
(4) L-Citrulline <=> N-(L-Arginino)succinate. ATP + L-Citrulline + L-Aspartate <=> AMP + Diphosphate + N-(L-Arginino)succinate (R01954, EC 6.3.4.5). Catalysed by argininosuccinate synthase: SLNWT_6354.
(5) N-(L-Arginino)succinate <=> L-Arginine. N-(L-Arginino)succinate <=> Fumarate + L-Arginine (R01086, EC 4.3.2.1). Catalysed by argininosuccinate lyase: SLNWT_6355.
(6) L-Arginine <=> CO2 + Ammonia. L-Arginine + 2 H2O <=> L-Ornithine + CO2 + 2 Ammonia (R13308, EC 3.5.3.27). Catalysed by arginine dihydrolase: SLNWT_0288.

Reaction sequence 25
(1) L-Glutamate <=> N-Acetyl-L-glutamate. Acetyl-CoA + L-Glutamate <=> CoA + N-Acetyl-L-glutamate (R00259, EC 2.3.1.1). Catalysed by amino-acid N-acetyltransferase: SLNWT_2877; glutamate N-acetyltransferase / amino-acid N-acetyltransferase: SLNWT_3349, SLNWT_6342; N-acetylglutamate synthase: SLNWT_2183.
(2) N-Acetyl-L-glutamate <=> N-Acetyl-L-glutamate 5-phosphate. ATP + N-Acetyl-L-glutamate <=> ADP + N-Acetyl-L-glutamate 5-phosphate (R02649, EC 2.7.2.8). Catalysed by acetylglutamate kinase: SLNWT_3350, SLNWT_6343.
(3) N-Acetyl-L-glutamate 5-phosphate <=> N-Acetyl-L-glutamate 5-semialdehyde. N-Acetyl-L-glutamate 5-semialdehyde + Orthophosphate + NADP+ <=> N-Acetyl-L-glutamate 5-phosphate + NADPH + H+ (R03443, EC 1.2.1.38). Catalysed by N-acetyl-gamma-glutamyl-phosphate reductase: SLNWT_3348, SLNWT_6340.
(4) N-Acetyl-L-glutamate 5-semialdehyde <=> N-Acetylornithine. N-Acetylornithine + 2-Oxoglutarate <=> N-Acetyl-L-glutamate 5-semialdehyde + L-Glutamate (R02283, EC 2.6.1.11). Catalysed by acetylornithine/N-succinyldiaminopimelate aminotransferase: SLNWT_3351, SLNWT_6344.
(5) N-Acetylornithine <=> L-Ornithine. N-Acetylornithine + L-Glutamate <=> L-Ornithine + N-Acetyl-L-glutamate (R02282, EC 2.3.1.35). Catalysed by glutamate N-acetyltransferase / amino-acid N-acetyltransferase: SLNWT_3349, SLNWT_6342.

Reaction sequence 26
(1) IMP <=> Xanthosine 5'-phosphate. IMP + NAD+ + H2O <=> Xanthosine 5'-phosphate + NADH + H+ (R01130, EC 1.1.1.205). Catalysed by IMP dehydrogenase: SLNWT_4645, SLNWT_4646.
(2) Xanthosine 5'-phosphate <=> GMP. ATP + Xanthosine 5'-phosphate + Ammonia <=> AMP + Diphosphate + GMP (R01230, EC 6.3.5.2). Catalysed by GMP synthase (glutamine-hydrolysing): SLNWT_3394, SLNWT_4664. Alternatively: ATP + Xanthosine 5'-phosphate + L-Glutamine + H2O <=> AMP + Diphosphate + GMP + L-Glutamate (R01231, EC 6.3.5.2). Catalysed by GMP synthase (glutamine-hydrolysing): SLNWT_3394, SLNWT_4664.

Name of this pathway: Metabolic pathways - Streptomyces albus
KEGG pathway sals01100
